One subsystem of Path2Models BMID000000142673, a genome-scale metabolic model of Listeria monocytogenes Finland 1998: 2 reactions and 2 genes.
The model assigns no subsystems; reactions are grouped by the KEGG pathway of their KEGG reaction, so a group may be only a fragment of its pathway. Arrows are two-way because the pipeline did not curate directions.

1. Acetyl-CoA:acetyl-CoA C-acetyltransferase, EC 2.3.1.16, 2.3.1.9
   CoA + acetoacetyl-CoA(4-) <-> 2 acetyl-CoA(4-)  (intracellular)
   Genes: LMLG_1711

2. D-Lysine:2-oxocarboxylate aminotransferase, EC 2.6.1.21
   a 2-oxocarboxylate + D-lysinium(1+) <-> a D-amino acid + 6-amino-2-oxohexanoic acid zwitterion  (intracellular)
   Genes: LMLG_1140

Subsystem: Lysine degradation